Lactobacillus parafarraginis F0439 (Tjmoutinho/Lactobacillus): Starch and sucrose metabolism
Organism: Lentilactobacillus parafarraginis F0439
9 reactions and 9 genes.
The model file names no subsystems; reactions are grouped by the subsystem or pathway that their identifiers have in BiGG, VMH, KEGG or MetaCyc, so a group may be only a fragment of its pathway.

1. alpha,alpha-Trehalose:orthophosphate beta-D-glucosyltransferase, EC 2.4.1.64
   Phosphate + TRHL <=> D-Glucose + beta-D-Glucose 1-phosphate  (cytosol)
   Genes: 797515_._3_._peg_._1933

2. Maltose:phosphate 1-beta-D-glucosyltransferase, EC 2.4.1.8
   Phosphate + Maltose <=> D-Glucose + beta-D-Glucose 1-phosphate  (cytosol)
   Genes: 797515_._3_._peg_._1933

3. Maltodextrin glucosidase (maltotriose), EC 2.4.1.8, 3.2.1.20
   H2O + Amylotriose <=> D-Glucose + Maltose  (cytosol)
   Genes: 797515_._3_._peg_._1405

4. alpha,alpha-Trehalose glucohydrolase, EC 3.2.1.28
   H2O + TRHL <=> 2 D-Glucose  (cytosol)
   Genes: 797515_._3_._peg_._1291 or 797515_._3_._peg_._1570

5. maltose glucohydrolase, EC 3.2.1.20
   H2O + Maltose => 2 D-Glucose  (cytosol)
   Genes: 797515_._3_._peg_._1405 or 797515_._3_._peg_._719

6. beta-D-Glucose 1-phosphate 1,6-phosphomutase, EC 5.4.2.6
   beta-D-Glucose 1-phosphate <=> beta-D-Glucose 6-phosphate  (cytosol)
   Genes: 797515_._3_._peg_._1103 or 797515_._3_._peg_._1103

7. cellobiose glucohydrolase, EC 3.2.1.21
   H2O + CELB => 2 beta-D-Glucose  (cytosol)
   Genes: 797515_._3_._peg_._1687 or 797515_._3_._peg_._1688

8. cellobiose glucohydrolase, EC 3.2.1.21, 3.2.1.74
   H2O + CELB => 2 D-Glucose  (cytosol)
   Genes: 797515_._3_._peg_._1687 or 797515_._3_._peg_._1688

9. sucrose:phosphate alpha-D-glucosyltransferase, EC 2.4.1.7
   Phosphate + Sucrose <=> D-Fructose + Glucose-1-phosphate  (cytosol)
   Genes: 797515_._3_._peg_._718

Genes: 797515_._3_._peg_._1405, 797515_._3_._peg_._719, 797515_._3_._peg_._1933, 797515_._3_._peg_._1687, 797515_._3_._peg_._1688, 797515_._3_._peg_._1103, 797515_._3_._peg_._1291, 797515_._3_._peg_._1570, 797515_._3_._peg_._718